796 (emmaatlls/git_repository_emma): Glycolysis
Organism: an organism or community that the file does not name
4 reactions and 3 genes.
The model file names no subsystems; reactions are grouped by the subsystem or pathway that their identifiers have in BiGG, VMH, KEGG or MetaCyc, so a group may be only a fragment of its pathway.

- 2-Dehydro-D-gluconate + ATP + 2 H+ → 6-Phospho-2-dehydro-D-gluconate + ADP in the cytosol. Dehydrogluconokinase (EC 2.7.1.13), no gene assigned.
- 6-Phospho-2-dehydro-D-gluconate + NADPH ⇌ 6-Phospho-D-gluconate + 2 H+ + NADP+ in the cytosol. Phosphogluconate 2 dehydrogenase (EC 1.1.1.43), encoded by CPMLCC_00180.
- D-Gluconate [periplasm] + Ubiquinone-8 [cytosol] ⇌ 2-Dehydro-D-gluconate [periplasm] + Ubiquinol-8 [cytosol]. Gluconate 2 dehydrogenase  periplasm, encoded by CPMLCC_00097 and CPMLCC_00946.
- CoA + FMN C17H19N4O9P + H+ + Pyruvate → Acetyl-CoA + CO2 + Reduced FMN in the cytosol. PDH2, no gene assigned.